Pathway: Biosynthesis of nucleotide sugars - Rickettsia rickettsii Arizona
KEGG pathway rra01250
Organism: Rickettsia rickettsii Arizona (Prokaryotes > Bacteria > Alphaproteobacteria > Rickettsia)
Projected from a reference pathway through KEGG orthologs, so not all of it need apply to this organism.
Class: Pathway map

## CMP-KDO biosynthesis, ribulose-5P => CMP-KDO (module M00063, partly present)
1. D-Ribulose 5-phosphate => D-Arabinose 5-phosphate. D-Arabinose 5-phosphate <=> D-Ribulose 5-phosphate (R01530, EC 5.3.1.13). Catalysed by arabinose-5-phosphate isomerase: RPO_03740.
2. D-Arabinose 5-phosphate => 3-Deoxy-D-manno-octulosonate 8-phosphate. 3-Deoxy-D-manno-octulosonate 8-phosphate + Orthophosphate <=> Phosphoenolpyruvate + D-Arabinose 5-phosphate + H2O (R03254, EC 2.5.1.55). Catalysed by 2-dehydro-3-deoxyphosphooctonate aldolase (KDO 8-P synthase): RPO_00535.
3. 3-Deoxy-D-manno-octulosonate 8-phosphate => 3-Deoxy-D-manno-octulosonate. Reaction R03350. No gene is listed for this step.
4. 3-Deoxy-D-manno-octulosonate => CMP-3-deoxy-D-manno-octulosonate. CTP + 3-Deoxy-D-manno-octulosonate <=> Diphosphate + CMP-3-deoxy-D-manno-octulosonate (R03351, EC 2.7.7.38). Catalysed by 3-deoxy-manno-octulosonate cytidylyltransferase (CMP-KDO synthetase): RPO_02965.

## GDP-Man biosynthesis, Man => GDP-Man (module M01015, partly present)
1. D-Mannose => D-Mannose 6-phosphate. Reaction R01326. No gene is listed for this step.
2. D-Mannose 6-phosphate <=> D-Mannose 1-phosphate (R01818, EC 5.4.2.8). Catalysed by phosphomannomutase: RPO_03720.
3. D-Mannose 1-phosphate => GDP-mannose. GTP + D-Mannose 1-phosphate <=> Diphosphate + GDP-mannose (R00885, EC 2.7.7.13). Catalysed by mannose-1-phosphate guanylyltransferase: RPO_05795.

## Further reactions
  N-Acetyl-alpha-D-glucosamine 1-phosphate => UDP-N-acetyl-alpha-D-glucosamine. UTP + N-Acetyl-alpha-D-glucosamine 1-phosphate <=> Diphosphate + UDP-N-acetyl-alpha-D-glucosamine (R00416, EC 2.7.7.23). Catalysed by UDP-N-acetylglucosamine pyrophosphorylase: RPO_04390.
  UDP-N-acetyl-alpha-D-glucosamine => UDP-N-acetyl-3-(1-carboxyvinyl)-D-glucosamine. Phosphoenolpyruvate + UDP-N-acetyl-alpha-D-glucosamine <=> UDP-N-acetyl-3-(1-carboxyvinyl)-D-glucosamine + Orthophosphate (R00660, EC 2.5.1.7). Catalysed by UDP-N-acetylglucosamine 1-carboxyvinyltransferase: RPO_04935.
  UDP-N-acetyl-3-(1-carboxyvinyl)-D-glucosamine => UDP-N-acetylmuramate. UDP-N-acetylmuramate + NAD+ <=> UDP-N-acetyl-3-(1-carboxyvinyl)-D-glucosamine + NADH + H+ (R03191, EC 1.3.1.98). Catalysed by UDP-N-acetylmuramate dehydrogenase: murB (RPO_01885).
  UDP-N-acetyl-3-(1-carboxyvinyl)-D-glucosamine => UDP-N-acetylmuramate. UDP-N-acetylmuramate + NADP+ <=> UDP-N-acetyl-3-(1-carboxyvinyl)-D-glucosamine + NADPH + H+ (R03192, EC 1.3.1.98). Catalysed by UDP-N-acetylmuramate dehydrogenase: murB.
  dTDP-4-dehydro-beta-L-rhamnose => dTDP-L-rhamnose. dTDP-L-rhamnose + NADP+ <=> dTDP-4-dehydro-beta-L-rhamnose + NADPH + H+ (R02777, EC 1.1.1.133). Catalysed by dTDP-4-dehydrorhamnose reductase: RPO_02580.
  UDP-2-acetamido-2,6-dideoxy-beta-L-talose <=> UDP-N-acetyl-beta-L-fucosamine (R10676, EC 5.1.3.28). Catalysed by UDP-N-acetyl-L-fucosamine synthase: RPO_02590.
  UDP-glucose => UDP-glucuronate. UDP-glucose + H2O + 2 NAD+ <=> UDP-glucuronate + 2 NADH + 2 H+ (R00286, EC 1.1.1.22). Catalysed by UDPglucose 6-dehydrogenase: RPO_06690.
  UDP-glucose <=> UDP-alpha-D-galactose (R00291, EC 5.1.3.2). Catalysed by UDP-glucose 4-epimerase: RPO_02585.
